Path2Models BMID000000140794: Butirosin and neomycin biosynthesis
Organism: Thermotoga naphthophila (strain ATCC BAA-489 / DSM 13996 / JCM 10882 / RKU-10)
1 reaction and 1 gene.
The model assigns no subsystems; reactions are grouped by the KEGG pathway of their KEGG reaction, so a group may be only a fragment of its pathway. Arrows are two-way because the pipeline did not curate directions.

1. ATP:D-glucose 6-phosphotransferase (MNXR2720_i), EC 2.7.1.1, 2.7.1.2
   H(+) + beta-D-glucose 6-phosphate(2-) + ADP <=> ATP + D-glucopyranose  (intracellular)
   Genes: Tnap_1340
   KEGG R00299